reductive monocarboxylic acid cycle in an organism or community that the file does not name
Subsystem of C_acetobutylicum (DriesClose/Validation-PaRMMoSaHN), a genome-scale metabolic model of an organism or community that the file does not name. It holds 5 reactions and 2 genes.

- CoA + 2-Oxobutyrate => Formate + Propionyl-CoA in the cytosol. propanoyl-CoA:formate C-propanoyltransferase (EC 2.3.1.54), encoded by BCPNCO_05185.
- Pyruvate + CoA => Acetyl-CoA + Formate in the cytosol. Acetyl-CoA:formate C-acetyltransferase (EC 2.3.1.54), encoded by BCPNCO_05185.
- H+ + CO2 + Acetyl-CoA + 2 Reducedferredoxin <=> Pyruvate + CoA + 2 Oxidizedferredoxin in the cytosol. pyruvate ferredoxin oxidoreductase (EC 1.2.7.1, 1.2.7.2), encoded by BCPNCO_12770.
- 2 H+ + Pyruvate + CoA + FMN => CO2 + Acetyl-CoA + FMNH2 in the cytosol. PDH2 (EC 1.2.7.1, 1.2.7.2), encoded by BCPNCO_12770.
- CoA + 2-Oxobutyrate + 2 Oxidizedferredoxin => H+ + CO2 + Propionyl-CoA + 2 Reducedferredoxin in the cytosol. 2-oxobutanoate:ferredoxin 2-oxidoreductase (CoA-propionylating) (EC 1.2.7.1, 1.2.7.2), no gene assigned.